Lactobacillus sucicola DSM 21376 = JCM 15457 (Tjmoutinho/Lactobacillus): Citrate cycle (TCA cycle)
Organism: Liquorilactobacillus sucicola DSM 21376 = JCM 15457
8 reactions and 6 genes.
The model file names no subsystems; reactions are grouped by the subsystem or pathway that their identifiers have in BiGG, VMH, KEGG or MetaCyc, so a group may be only a fragment of its pathway.

- L-Malate <-> H2O + Fumarate in the cytosol. (S)-malate hydro-lyase (fumarate-forming) (EC 4.2.1.2), encoded by 1423806_._3_._peg_._963.
- NADP + Isocitrate <-> NADPH + H+ + Oxalosuccinate in the cytosol. Isocitrate:NADP+ oxidoreductase (decarboxylating) (EC 1.1.1.42), encoded by 1423806_._3_._peg_._318.
- H+ + Oxalosuccinate -> CO2 + 2-Oxoglutarate in the cytosol. oxalosuccinate carboxy-lyase (2-oxoglutarate-forming) (EC 1.1.1.42, 4.1.1.-), encoded by 1423806_._3_._peg_._318.
- 2-Oxoglutarate + TPP + H+ -> CO2 + 3-Carboxy-1-hydroxypropyl-ThPP in the cytosol. 2-Oxoglutarate:Thiamin diphosphate 2-oxidoreductase(decarboxylating (EC 1.2.4.2), encoded by 1423806_._3_._peg_._902.
- Lipoamide + 3-Carboxy-1-hydroxypropyl-ThPP <-> TPP + S-Succinyldihydrolipoamide in the cytosol. 3-Carboxy-1-hydroxypropyl-ThPP:lipoamde (EC 1.2.4.2), encoded by 1423806_._3_._peg_._902.
- Isocitrate <-> H2O + cis-Aconitate in the cytosol. isocitrate hydro-lyase (cis-aconitate-forming) (EC 4.2.1.3), encoded by 1423806_._3_._peg_._316.
- Citrate <-> H2O + cis-Aconitate in the cytosol. citrate hydro-lyase (cis-aconitate-forming) (EC 4.2.1.3, 4.2.1.4), encoded by 1423806_._3_._peg_._316.
- H2O + Acetyl-CoA + Oxaloacetate -> CoA + H+ + Citrate in the cytosol. acetyl-CoA:oxaloacetate C-acetyltransferase (thioester-hydrolysing) (EC 2.3.3.1, 2.3.3.16, 2.3.3.3), encoded by 1423806_._3_._peg_._317 or 1423806_._3_._peg_._43.

Genes: 1423806_._3_._peg_._318, 1423806_._3_._peg_._902, 1423806_._3_._peg_._963, 1423806_._3_._peg_._316, 1423806_._3_._peg_._317, 1423806_._3_._peg_._43